One subsystem of Caulobacter crescentus CB15 SEED model (ModelSEED/ProjectNotebooks), a genome-scale metabolic model of Caulobacter vibrioides CB15: 4 reactions and 3 genes.

reaction | equation | compartment | EC | gene rule | PMID
ATP:cobinamide Cobeta-adenosyltransferase | ATP + Cobinamide <=> Triphosphate + Adenosyl cobinamide | cytosol | 2.5.1.17 | peg.726 | -
ATP:cob(I)yrinic acid-a,c-diamide Cobeta-adenosyltransferase | ATP + Cob(I)yrinate diamide <=> Triphosphate + Adenosyl cobyrinate diamide | cytosol | 2.5.1.17 | peg.726 | -
cob(I)alamin adenosyltransferase | ATP + Cbl <=> Calomide + Triphosphate | cytosol | 2.5.1.17 | peg.726 | -
cobaltochelatase | H2O + ATP + Co2+ + Hydrogenobyrinate diamide <=> ADP + Phosphate + 2 H+ + Cob(II)yrinate diamide | cytosol | 6.6.1.2 | peg.2995 or peg.669 | -

Genes: peg.726, peg.2995, peg.669

Subsystem: Coenzyme B12 biosynthesis